Organism: Homo sapiens
Category: Metabolic

Description:
A triglyceride (TG, triacylglycerol, TAG, or triacylglyceride) is an ester derived from glycerol and three fatty acids. Triglycerides are the main constituents of body fat in humans and other animals, as well as vegetable fat. They are also present in the blood to enable the bidirectional transference of adipose fat and blood glucose from the liver, and are a major component of human skin oils. (Wikipedia) De novo biosynthesis of triglycerides is also known as the phosphatidic acid pathway, and it is mainly associated with the liver and adipose tissue. All membrane-localized enzymes are coloured dark green in the image. First, dihydroxyacetone phosphate (or glycerone phosphate) from glycolysis is used by the cytosolic enzyme glycerol-3-phosphate dehydrogenase [NAD(+)] to synthesize sn-glycerol 3-phosphate. Second, the mitochondrial outer membrane enzyme glycerol-3-phosphate acyltransferase esterifies an acyl-group to the sn-1 position of sn-glycerol 3-phosphate to form 1-acyl-sn-glycerol 3-phosphate (lysophosphatidic acid or LPA). The next three steps are localized to the endoplasmic reticulum membrane. The enzyme 1-acyl-sn-glycerol-3-phosphate acyltransferase converts LPA into phosphatidic acid (1,2-diacyl-sn-glycerol 3-phosphate) by esterifying an acyl-group to the sn-2 position of the glycerol backbone. Next, magnesium-dependent phosphatidate phosphatase catalyzes the conversion of phosphatidic acid into diacylglycerol. Last, the enzyme diacylglycerol O-acyltransferase synthesizes triacylglycerol from diacylglycerol and a fatty acyl-CoA.

Reactions and transport:
1. NADH + Dihydroxyacetone phosphate + Hydrogen Ion => NAD + Glycerol 3-phosphate; enzyme: Glycerol-3-phosphate dehydrogenase [NAD(+)], cytoplasmic (GPD1)
2. Eicosanoyl-CoA + Glycerol 3-phosphate => Coenzyme A + LPA(20:0/0:0); enzyme: Glycerol-3-phosphate acyltransferase 1, mitochondrial (GPAM)
3. LPA(20:0/0:0) + Meadoyl-CoA => Coenzyme A + PA(20:0/20:3(5Z,8Z,11Z)); enzyme: 1-acyl-sn-glycerol-3-phosphate acyltransferase alpha (AGPAT1)
4. PA(20:0/20:3(5Z,8Z,11Z)) + Water => DG(20:0/20:3(5Z,8Z,11Z)/0:0) + Phosphate; enzyme: Phosphatidate phosphatase LPIN1 (LPIN1)
5. Docosahexaenoyl-CoA + DG(20:0/20:3(5Z,8Z,11Z)/0:0) => Coenzyme A + TG(20:0/20:3(5Z,8Z,11Z)/22:6(4Z,7Z,10Z,13Z,16Z,19Z)); enzyme: Diacylglycerol O-acyltransferase 1 (DGAT1)

Linked pathways:
Glycolysis via Dihydroxyacetone phosphate

Proteins:
Glycerol-3-phosphate acyltransferase 1, mitochondrial (GPAM, Q9HCL2); Glycerol-3-phosphate dehydrogenase [NAD(+)], cytoplasmic (GPD1, P21695); 1-acyl-sn-glycerol-3-phosphate acyltransferase alpha (AGPAT1, Q99943); Diacylglycerol O-acyltransferase 1 (DGAT1, O75907); Phosphatidate phosphatase LPIN1 (LPIN1, Q14693)

Metabolites:
Coenzyme A; DG(20:0/20:3(5Z,8Z,11Z)/0:0); Dihydroxyacetone phosphate; Docosahexaenoyl-CoA; Eicosanoyl-CoA; Glycerol 3-phosphate; Hydrogen Ion; LPA(20:0/0:0); Meadoyl-CoA; NAD; NADH; PA(20:0/20:3(5Z,8Z,11Z)); Phosphate; TG(20:0/20:3(5Z,8Z,11Z)/22:6(4Z,7Z,10Z,13Z,16Z,19Z)); Water

References:
PMID 18238778, PMID 21873652, PMID 16214399, PMID 8944226, PMID 24549054, PMID 7772607, PMID 14702039, PMID 17974005

Pathway: De Novo Triacylglycerol Biosynthesis TG(20:0/20:3(5Z,8Z,11Z)/22:6(4Z,7Z,10Z,13Z,16Z,19Z)) (SMP0019156, PW020031)